Glycolysis / Gluconeogenesis in Bacillus subtilis subsp. subtilis str. 168
Subsystem of ril1_transposed_filled_constrained (YahyaFarooqi/AntiGEM), a genome-scale metabolic model of Bacillus subtilis subsp. subtilis str. 168. It holds 10 reactions and 14 genes.
The model file names no subsystems; reactions are grouped by the subsystem or pathway that their identifiers have in BiGG, VMH, KEGG or MetaCyc, so a group may be only a fragment of its pathway.

reaction | equation | compartment | EC | gene rule | PMID
ENO: Enolase | D-Glycerate 2-phosphate ⇌ H2O + Phosphoenolpyruvate | cytosol | 4.2.1.11 | eno | -
PYK: Pyruvate kinase | ADP + H+ + Phosphoenolpyruvate → ATP + Pyruvate | cytosol | 2.7.1.40 | pyk | -
PDH: Pyruvate dehydrogenase | CoA + NAD+ + Pyruvate → Acetyl-CoA + CO2 + NADH | cytosol | 1.8.1.4, 1.2.1.51, 1.2.4.1, 2.3.1.12 | pdhA and pdhB and pdhC and pdhD | -
PGI: Glucose-6-phosphate isomerase | D-Glucose 6-phosphate ⇌ D-Fructose 6-phosphate | cytosol | 5.3.1.9 | pgi | -
PFK: Phosphofructokinase | ATP + D-Fructose 6-phosphate → ADP + D-Fructose 1,6-bisphosphate + H+ | cytosol | 2.7.1.11 | pfkA | -
FBA: Fructose-bisphosphate aldolase | D-Fructose 1,6-bisphosphate ⇌ Dihydroxyacetone phosphate + Glyceraldehyde 3-phosphate | cytosol | 4.1.2.13 | iolJ or fbaA | -
TPI: Triose-phosphate isomerase | Dihydroxyacetone phosphate ⇌ Glyceraldehyde 3-phosphate | cytosol | 5.3.1.1 | tpiA | -
GAPD: Glyceraldehyde-3-phosphate dehydrogenase | Glyceraldehyde 3-phosphate + NAD+ + Phosphate → 3-Phospho-D-glyceroyl phosphate + H+ + NADH | cytosol | 1.2.1.12, 1.2.1.59 | gapA | -
PGK: Phosphoglycerate kinase | 3-Phospho-D-glycerate + ATP ⇌ 3-Phospho-D-glyceroyl phosphate + ADP | cytosol | 2.7.2.3 | pgk | -
PGM: Phosphoglycerate mutase | D-Glycerate 2-phosphate ⇌ 3-Phospho-D-glycerate | cytosol | 5.4.2.1, 5.4.2.11, 5.4.2.12 | pgm | -